One subsystem of Enterobacter-Hormaechei (paromita98/RECONSTRUCTION-OF-GENOME-SCALE-METABOLIC-MODEL), a genome-scale metabolic model of Enterobacter hormaechei: 35 reactions and 4 genes.

- 3-Hydroxypropanoyl-CoA ⇌ H2O + Acrylyl-CoA in the cytosol. 3-Hydroxypropionyl-CoA hydro-lyase (EC 4.2.1.17), encoded by NZ_CP035385_1_3338516_3336381 or NZ_CP035385_1_4609742_4611928.
- Acetyl-CoA + Myristoyl-CoA ⇌ CoA + 3-Oxopalmitoyl-CoA in the cytosol. myristoyl-CoA:acetylCoA C-myristoyltransferase (EC 2.3.1.16), encoded by NZ_CP035385_1_2227437_2228636 or NZ_CP035385_1_3798799_3797633.
- NAD + (S)-3-Hydroxyhexadecanoyl-CoA ⇌ H+ + NADH + 3-Oxopalmitoyl-CoA in the cytosol. (S)-3-Hydroxyhexadecanoyl-CoA:NAD+ oxidoreductase (EC 1.1.1.35), encoded by NZ_CP035385_1_3338516_3336381 or NZ_CP035385_1_4609742_4611928.
- 3-Hydroxyisovaleryl-CoA ⇌ H2O + H+ + Dimethylacryloyl-CoA in the cytosol. 3-Hydroxyisopentyl-CoA hydro-lyase (EC 4.2.1.17), encoded by NZ_CP035385_1_3338516_3336381 or NZ_CP035385_1_4609742_4611928.
- (S)-3-Hydroxydodecanoyl-CoA ⇌ H2O + (2E)-Dodecenoyl-CoA in the cytosol. (S)-3-Hydroxydodecanoyl-CoA hydro-lyase (EC 4.2.1.17), encoded by NZ_CP035385_1_3338516_3336381 or NZ_CP035385_1_4609742_4611928.
- 2-methyl-3-hydroxy-butyryl-CoA ⇌ H2O + Tiglyl-CoA in the cytosol. (2S,3S)-3-Hydroxy-2-methylbutanoyl-CoA hydro-liase (EC 4.2.1.17), encoded by NZ_CP035385_1_3338516_3336381 or NZ_CP035385_1_4609742_4611928.
- H2O + H+ + Tiglyl-CoA ⇌ 3-Hydroxy-2-methyl-butyryl-CoA in the cytosol. Enoyl-CoA-hydratase-1 (EC 4.2.1.17), encoded by NZ_CP035385_1_3338516_3336381 or NZ_CP035385_1_4609742_4611928.
- H2O + Methacrylyl-CoA ⇌ (S)-3-Hydroxyisobutyryl-CoA in the cytosol. (S)-3-Hydroxyisobutyryl-CoA hydro-lyase (EC 4.2.1.17), encoded by NZ_CP035385_1_3338516_3336381 or NZ_CP035385_1_4609742_4611928.
- (S)-3-Hydroxyhexadecanoyl-CoA ⇌ H2O + (2E)-Hexadecenoyl-CoA in the cytosol. (S)-3-Hydroxyhexadecanoyl-CoA hydro-lyase (EC 4.2.1.17), encoded by NZ_CP035385_1_3338516_3336381 or NZ_CP035385_1_4609742_4611928.
- NAD + (S)-3-Hydroxydodecanoyl-CoA ⇌ H+ + NADH + 3-Oxododecanoyl-CoA in the cytosol. (S)-3-Hydroxydodecanoyl-CoA:NAD+ oxidoreductase (EC 1.1.1.35), encoded by NZ_CP035385_1_3338516_3336381 or NZ_CP035385_1_4609742_4611928.
- NAD + (S)-Hydroxydecanoyl-CoA ⇌ H+ + NADH + 3-Oxodecanoyl-CoA in the cytosol. (S)-Hydroxydecanoyl-CoA:NAD+ oxidoreductase (EC 1.1.1.35), encoded by NZ_CP035385_1_3338516_3336381 or NZ_CP035385_1_4609742_4611928.
- (S)-Hydroxydecanoyl-CoA ⇌ H2O + (2E)-Decenoyl-CoA in the cytosol. (S)-Hydroxydecanoyl-CoA hydro-lyase (EC 4.2.1.17), encoded by NZ_CP035385_1_3338516_3336381 or NZ_CP035385_1_4609742_4611928.
- NAD + (S)-Hydroxyoctanoyl-CoA ⇌ H+ + NADH + 3-Oxooctanoyl-CoA in the cytosol. (S)-Hydroxyoctanoyl-CoA:NAD+ oxidoreductase (EC 1.1.1.35), encoded by NZ_CP035385_1_3338516_3336381 or NZ_CP035385_1_4609742_4611928.
- (S)-Hydroxyoctanoyl-CoA ⇌ H2O + (2E)-Octenoyl-CoA in the cytosol. (S)-Hydroxyoctanoyl-CoA hydro-lyase (EC 4.2.1.17), encoded by NZ_CP035385_1_3338516_3336381 or NZ_CP035385_1_4609742_4611928.
- NAD + (S)-Hydroxyhexanoyl-CoA ⇌ H+ + NADH + 3-Oxohexanoyl-CoA in the cytosol. (S)-Hydroxyhexanoyl-CoA:NAD+ oxidoreductase (EC 1.1.1.35), encoded by NZ_CP035385_1_3338516_3336381 or NZ_CP035385_1_4609742_4611928.
- (S)-Hydroxyhexanoyl-CoA ⇌ H2O + (2E)-Hexenoyl-CoA in the cytosol. (S)-Hydroxyhexanoyl-CoA hydro-lyase (EC 4.2.1.17), encoded by NZ_CP035385_1_3338516_3336381 or NZ_CP035385_1_4609742_4611928.
- H2O + cis-2-Methyl-5-isopropylhexa-2,5-dienoyl-CoA ⇌ 3-Hydroxy-2,6-dimethyl-5-methylene-heptanoyl-CoA in the cytosol. cis-2-Methyl-5-isopropylhexa-2,5-dienoyl-CoA hydro-lyase (EC 4.2.1.17), encoded by NZ_CP035385_1_3338516_3336381 or NZ_CP035385_1_4609742_4611928.
- H2O + trans-2-Methyl-5-isopropylhexa-2,5-dienoyl-CoA ⇌ 3-Hydroxy-2,6-dimethyl-5-methylene-heptanoyl-CoA in the cytosol. trans-2-Methyl-5-isopropylhexa-2,5-dienoyl-CoA hydro-lyase (EC 4.2.1.17), encoded by NZ_CP035385_1_3338516_3336381 or NZ_CP035385_1_4609742_4611928.
- H2O + 5-Carboxy-2-pentenoyl-CoA ⇌ H+ + (3S)-3-Hydroxyadipyl-CoA in the cytosol. (3S)-3-hydroxyacyl-CoA hydro-lyase (EC 4.2.1.17), encoded by NZ_CP035385_1_3338516_3336381 or NZ_CP035385_1_4609742_4611928.
- NAD + (S)-3-Hydroxyacyl-CoA ⇌ H+ + NADH + 3-Oxoacyl-CoA in the cytosol. (3S)-3-Hydroxyacyl-CoA:NAD+ oxidoreductase (EC 1.1.1.35), encoded by NZ_CP035385_1_3338516_3336381 or NZ_CP035385_1_4609742_4611928.
- (S)-3-Hydroxyacyl-CoA ⇌ H2O + trans-2-Enoyl-CoA in the cytosol. (3S)-3-Hydroxyacyl-CoA hydro-lyase (EC 4.2.1.17), encoded by NZ_CP035385_1_3338516_3336381 or NZ_CP035385_1_4609742_4611928.
- (R)-3-Hydroxyacyl-CoA ⇌ H2O + cis-2,3-Dehydroacyl-CoA in the cytosol. (3R)-3-Hydroxyacyl-CoA hydro-lyase (EC 4.2.1.17), encoded by NZ_CP035385_1_3338516_3336381 or NZ_CP035385_1_4609742_4611928.
- H+ + NADH + 3-Oxotetradecanoyl-CoA → NAD + (S)-3-Hydroxytetradecanoyl-CoA in the cytosol. (S)-3-Hydroxytetradecanoyl-CoA:NAD+ oxidoreductase (EC 1.1.1.35), encoded by NZ_CP035385_1_3338516_3336381 or NZ_CP035385_1_4609742_4611928.
- (S)-3-Hydroxytetradecanoyl-CoA ⇌ H2O + (2E)-Tetradecenoyl-CoA in the cytosol. (S)-3-Hydroxytetradecanoyl-CoA hydro-lyase (EC 4.2.1.17), encoded by NZ_CP035385_1_3338516_3336381 or NZ_CP035385_1_4609742_4611928.
- 3-Hydroxy-OPC8-CoA ⇌ H2O + trans-2-Enoyl-OPC8-CoA in the cytosol. rxn07679 (EC 4.2.1.17), encoded by NZ_CP035385_1_3338516_3336381 or NZ_CP035385_1_4609742_4611928.
- NAD + 3-Hydroxy-OPC8-CoA ⇌ H+ + NADH + 3-Oxo-OPC8-CoA in the cytosol. rxn07680 (EC 1.1.1.35), encoded by NZ_CP035385_1_3338516_3336381 or NZ_CP035385_1_4609742_4611928.
- 3-Hydroxy-OPC6-CoA ⇌ H2O + trans-2-Enoyl-OPC6-CoA in the cytosol. rxn07683 (EC 4.2.1.17), encoded by NZ_CP035385_1_3338516_3336381 or NZ_CP035385_1_4609742_4611928.
- NAD + 3-Hydroxy-OPC6-CoA ⇌ H+ + NADH + 3-Oxo-OPC6-CoA in the cytosol. rxn07684 (EC 1.1.1.35), encoded by NZ_CP035385_1_3338516_3336381 or NZ_CP035385_1_4609742_4611928.
- 3-Hydroxy-OPC4-CoA ⇌ H2O + trans-2-Enoyl-OPC4-CoA in the cytosol. rxn07687 (EC 4.2.1.17), encoded by NZ_CP035385_1_3338516_3336381 or NZ_CP035385_1_4609742_4611928.
- NAD + 3-Hydroxy-OPC4-CoA ⇌ H+ + NADH + 3-Oxo-OPC4-CoA in the cytosol. rxn07688 (EC 1.1.1.35), encoded by NZ_CP035385_1_3338516_3336381 or NZ_CP035385_1_4609742_4611928.
- NAD + (6Z,9Z,12Z,15Z,18Z,21Z)-3-Hydroxytetracosahexa-6,9,12,15,18,21- enoyl-CoA ⇌ H+ + NADH + (6Z,9Z,12Z,15Z,18Z,21Z)-3-Oxotetracosahexa-6,9,12,15,18,21-enoyl-CoA in the cytosol. rxn07726 (EC 1.1.1.35, 1.1.1.211), encoded by NZ_CP035385_1_3338516_3336381 or NZ_CP035385_1_4609742_4611928.
- NAD + (6Z,9Z,12Z,15Z,18Z)-3-Hydroxytetracosapenta-6,9,12,15,18-enoyl-CoA ⇌ H+ + NADH + (6Z,9Z,12Z,15Z,18Z)-3-Oxotetracosapenta-6,9,12,15,18-enoyl-CoA in the cytosol. rxn07742 (EC 1.1.1.35, 1.1.1.211), encoded by NZ_CP035385_1_3338516_3336381 or NZ_CP035385_1_4609742_4611928.
- H2O + (2E)-5-Methylhexa-2,4-dienoyl-CoA ⇌ 3-Hydroxy-5-methylhex-4-enoyl-CoA in the cytosol. 3-hydroxy-5-methylhex-4-enoyl-CoA hydro-lyase (EC 4.2.1.17), encoded by NZ_CP035385_1_3338516_3336381 or NZ_CP035385_1_4609742_4611928.
- (S)-3-Hydroxyoctadecanoyl-CoA ⇌ H2O + (2E)-Octadecenoyl-CoA in the cytosol. 3-hydroxyacyl-CoA dehydratase (3-hydroxyoctadecanoyl-CoA) (EC 4.2.1.17), encoded by NZ_CP035385_1_3338516_3336381 or NZ_CP035385_1_4609742_4611928.
- H2O + H+ + Methacrylyl-CoA ⇌ 3-Hydroxyisobutyryl-CoA in the cytosol. Enoyl-CoA hydratase (EC 4.2.1.17), encoded by NZ_CP035385_1_3338516_3336381 or NZ_CP035385_1_4609742_4611928.

Subsystem: Spodoptera littoralis pheromone biosynthesis